AGORA 1.03 Gordonia rubripertincta NBRC 101908: Selenoamino acid metabolism
Organism: Gordonia rubripertincta NBRC 101908
3 reactions and 3 genes.

- H2O + Se-Adenosylselenohomocysteine → Adenosine + Selenohomocysteine in the cytosol. Se-Adenosylselenohomocysteine Hydrolase (EC 3.3.1.1), encoded by g.23931.CDS.3666.
- Selenohomocysteine + L-serine → H2O + Selenocystathionine in the cytosol. Selanocystathionine Beta-Synthase (EC 4.2.1.22), encoded by g.23931.CDS.1864.
- ATP + H2O + Selenide → AMP + phosphate + Selenophosphate in the cytosol. Selenophosphate Synthase (EC 2.7.9.3), encoded by g.23931.CDS.2043.